One subsystem of GCA_009680455.1 (dienerlab/2026_strain_course), a genome-scale metabolic model of an organism or community that the file does not name: 6 reactions and 2 genes.

1. 2-iminopropanoate deaminase, EC 3.5.99.10
   H2O + 2-iminiopropanoate -> Pyruvate + NH3  (cytosol)

2. L-serine ammonia-lyase, EC 4.3.1.19
   L-Serine -> Pyruvate + NH3  (cytosol)
   Genes: WKRD01000004_1_54

3. L-Serine hydro-lyase (deaminating), EC 4.3.1.17
   L-Serine <-> H2O + Dehydroalanine  (cytosol)
   Genes: WKRD01000004_1_54

4. 2-Aminoacrylate aminohydrolase, EC 4.3.1.17
   H2O + Dehydroalanine -> Pyruvate + NH3  (cytosol)
   Genes: WKRD01000004_1_54

5. 5,10-Methylenetetrahydrofolate:glycine hydroxymethyltransferase, EC 2.1.2.1
   H2O + Glycine + 5-10-Methylenetetrahydrofolate <-> L-Serine + Tetrahydrofolate  (cytosol)
   Genes: WKRD01000009_1_99

6. 5,10-methylenetetrahydromethanopterin:glycine hydroxymethyltransferase, EC 2.1.2.1
   L-Serine + H4MPT -> H2O + Glycine + 5,10-Methylenetetrahydromethanopterin  (cytosol)
   Genes: WKRD01000009_1_99 Closed in the default model.

Subsystem: glycine betaine degradation I